Path2Models BMID000000142653: Starch and sucrose metabolism
Organism: Mycobacterium tuberculosis H37Rv
26 reactions and 27 genes.
The model assigns no subsystems; reactions are grouped by the KEGG pathway of their KEGG reaction, so a group may be only a fragment of its pathway. Arrows are two-way because the pipeline did not curate directions.

reaction | equation | compartment | EC | gene rule | PMID
MNXR35757_i: alpha-D-Glucose 6-phosphate ketol-isomerase | beta-D-fructofuranose 6-phosphate(2-) <-> alpha-D-glucose 6-phosphate(2-) | intracellular | 5.3.1.9 | RVBD_0946c | -
MNXR34277_i: alpha-D-Glucose 1-phosphate 1,6-phosphomutase | alpha-D-glucose 6-phosphate(2-) <-> alpha-D-glucose 1-phosphate(2-) | intracellular | 5.4.2.10, 5.4.2.2, 5.4.2.5, 5.4.2.6, 5.4.2.8 | RVBD_3068c | -
MNXR37123_i: UTP:alpha-D-glucose-1-phosphate uridylyltransferase | H(+) + diphosphate(3-) + UDP-D-glucose(2-) <-> H(+) + UTP (3-) + alpha-D-glucose 1-phosphate(2-) | intracellular | 2.7.7.9 | RVBD_0993 | -
MNXR33815_i: ATP:alpha-D-glucose-1-phosphate adenylyltransferase | H(+) + ATP + alpha-D-glucose 1-phosphate(2-) <-> diphosphate(3-) + ADP-D-glucose | intracellular | 2.7.7.27 | RVBD_1213 | -
MNXR59368_i: ADP-glucose:1,4-alpha-D-glucan 4-alpha-D-glucosyltransferase | linear maltodextrin + ADP <-> ADP-D-glucose + linear maltodextrin | intracellular | 2.4.1.21 | RVBD_1212c | -
MNXR59130_i: UDP-glucose:glycogen 4-alpha-D-glucosyltransferase | UDP + linear maltodextrin <-> UDP-D-glucose(2-) + linear maltodextrin | intracellular | 2.4.1.11 | RVBD_3032 | -
MNXR59322_i: 1,4-alpha-D-Glucan:1,4-alpha-D-glucan 6-alpha-D-(1,4-alpha-D-glucano)-transferase | linear maltodextrin <-> starch | intracellular | 2.4.1.18 | RVBD_1326c or RVBD_3031 | -
MNXR14946_i: 1,4-alpha-D-Glucan glucanohydrolase | starch <-> starch + H2O | intracellular | 3.2.1.1 | RVBD_0126 | -
MNXR59323_i: 1,4-alpha-D-Glucan:orthophosphate alpha-D-glucosyltransferase | linear maltodextrin + alpha-D-glucose 1-phosphate(2-) <-> starch + phosphate | intracellular | 2.4.1.1 | RVBD_1328 | -
MNXR61295_i: R09995 | alpha,alpha-trehalose <-> starch | intracellular | - | RVBD_1562c or RVBD_1563c or RVBD_1564c | -
MNXR59801_i: 1,4-alpha-D-Glucan:1,4-alpha-D-glucan 4-alpha-D-glycosyltransferase | maltose <-> D-glucopyranose + linear maltodextrin | intracellular | 2.4.1.25 | RVBD_1781c or RVBD_2471 | -
MNXR61294_i: alpha-maltose 1-phosphate:(1->4)-alpha-D-glucan 4-alpha-D-maltosyltransferase | linear maltodextrin + phosphate <-> alpha-maltose 1-phosphate + linear maltodextrin | intracellular | 2.4.99.16 | RVBD_1327c | -
MNXR19128_i: ATP:alpha-maltose 1-phosphotransferase | H(+) + alpha-maltose 1-phosphate + ADP <-> maltose + ATP | intracellular | 2.7.1.175 | RVBD_0127 | -
MNXR14508_i: maltose glucohydrolase | maltose + H2O <-> 2 alpha-D-glucose | intracellular | 3.2.1.20 | RVBD_2471 or RVBD_1781c | -
MNXR14890_i: ATP:alpha-D-glucose 6-phosphotransferase | H(+) + alpha-D-glucose 6-phosphate(2-) + ADP <-> ATP + alpha-D-glucose | intracellular | 2.7.1.1, 2.7.1.2 | RVBD_0650 or RVBD_2702 | -
MNXR11052_i: sucrose alpha-glucohydrolase | sucrose + H2O <-> beta-D-fructofuranose + alpha-D-glucose | intracellular | 3.2.1.20, 3.2.1.21, 3.2.1.22, 3.2.1.26, 3.2.1.48 | RVBD_2471 | -
MNXR59493_i: D-Glucoside glucohydrolase | H2O + D-glucoside <-> a primary alcohol + alpha-D-glucose | intracellular | 3.2.1.21 | RVBD_0186 | -
MNXR14892_i: alpha-D-Glucose 6-phosphate phosphohydrolase | H2O + alpha-D-glucose 6-phosphate(2-) <-> phosphate + alpha-D-glucose | intracellular | 3.1.3.9 | RVBD_0650 or RVBD_2702 | -
MNXR3648_i: Maltose alpha-D-glucosylmutase | alpha,alpha-trehalose <-> maltose | intracellular | 5.4.99.16, 5.4.99.6 | RVBD_0126 | -
MNXR5123_i: alpha,alpha-trehalose glucohydrolase | alpha,alpha-trehalose + H2O <-> 2 D-glucopyranose | intracellular | 3.2.1.28 | RVBD_2006 | -
MNXR24865_i: UDP-glucose:NAD+ 6-oxidoreductase | H2O + UDP-D-glucose(2-) + 2 NAD(+) <-> 3 H(+) + 2 NADH(2-) + UDP-alpha-D-glucuronate(3-) | intracellular | 1.1.1.22 | RVBD_0322 | -
MNXR59394_i: UDPglucose:D-glucose-6-phosphate 1-alpha-D-glucosyltransferase | H(+) + UDP + alpha,alpha-trehalose 6-phosphate(2-) <-> alpha-D-glucose 6-phosphate(2-) + UDP-D-glucose(2-) | intracellular | 2.4.1.15 | RVBD_3490 | -
MNXR5121_i: Trehalose-6-phosphate phosphohydrolase | H2O + alpha,alpha-trehalose 6-phosphate(2-) <-> alpha,alpha-trehalose + phosphate | intracellular | 3.1.3.12 | RVBD_3372 | -
MNXR35780_i: 1,4-beta-D-Glucan glucohydrolase | H2O + Cellulose <-> beta-D-glucose + Cellulose | intracellular | 3.2.1.21 | RVBD_0186 | -
MNXR14507_i: cellobiose glucohydrolase | H2O + cellobiose <-> 2 beta-D-glucose | intracellular | 3.2.1.21 | RVBD_0186 | -
MNXR35779_i: 1,4-(1,3;1,4)-beta-D-Glucan 4-glucanohydrolase | H2O + Cellulose <-> cellobiose + Cellulose | intracellular | 3.2.1.4, 3.2.1.91 | RVBD_0062 or RVBD_1089A or RVBD_1090 | -